Cetobacterium_A_sp_NWS_MAG_00009_testmultiplegenomes (TheMEMOLab/SalmonMicrobialGenomeAtlas_SMGA): Methionine and cysteine metabolism
Organism: an organism or community that the file does not name
9 reactions and 9 genes.

1. D-cysteine desulfhydrase (CYSDDS), EC 4.4.1.15
   D-Cysteine + H2O => Hydrogen sulfide + Ammonium + Pyruvate  (cytosol)
   Genes: Cetobacterium_A_sp._NWS_MAG_00009__testmultiplegenomes.RAST.CDS.496 or Cetobacterium_A_sp._NWS_MAG_00009__testmultiplegenomes.RAST.CDS.497

2. L-methionine-S-oxide reductase, reversible (METSOXR1r)
   L-Methionine Sulfoxide + Reduced thioredoxin <=> H2O + L-methionine + Oxidized thioredoxin  (cytosol)
   Genes: Cetobacterium_A_sp._NWS_MAG_00009__testmultiplegenomes.RAST.CDS.613

3. Methionine Adenosyltransferase (METAT), EC 2.5.1.6
   ATP + H2O + L-methionine => S-Adenosyl-L-methionine + phosphate + Diphosphate  (cytosol)
   Genes: Cetobacterium_A_sp._NWS_MAG_00009__testmultiplegenomes.RAST.CDS.257 or Cetobacterium_A_sp._NWS_MAG_00009__testmultiplegenomes.RAST.CDS.256

4. methionine g lyase (METGL), EC 4.4.1.11
   H2O + L-methionine => 2-Oxobutanoate + Methanethiol + Ammonium  (cytosol)
   Genes: Cetobacterium_A_sp._NWS_MAG_00009__testmultiplegenomes.RAST.CDS.374

5. 5-MethyltetrahydrofolateL-homocysteine S-methyltransferase (METSr)
   5-Methyltetrahydrofolate + L-homocysteine <=> H+ + L-methionine + 5,6,7,8-Tetrahydrofolate  (cytosol)

6. RE3009C
   Phosphoadenosine phosphosulfate + Reduced thioredoxin => 2 H+ + adenosine 3,5-bismonophosphate(4-) + Sulfite + Oxidized thioredoxin  (cytosol)
   Genes: Cetobacterium_A_sp._NWS_MAG_00009__testmultiplegenomes.RAST.CDS.892

7. S-ribosylhomocysteine cleavage enzyme (RHCCE), EC 4.4.1.21
   S-Ribosyl-L-homocysteine => 4,5-dihydroxy-2,3-pentanedione + L-homocysteine  (cytosol)

8. Serine acetyltransferase (EC 2.3.1.30) (SERATi)
   Acetyl-CoA + L-serine => O-Acetyl-L-serine + CoA  (cytosol)
   Genes: Cetobacterium_A_sp._NWS_MAG_00009__testmultiplegenomes.RAST.CDS.286

9. L-Serine Ammonia-Lyase Ec:4.3.1.17 (r0060)
   L-serine => Ammonium + Pyruvate  (cytosol)
   Genes: Cetobacterium_A_sp._NWS_MAG_00009__testmultiplegenomes.RAST.CDS.960 and Cetobacterium_A_sp._NWS_MAG_00009__testmultiplegenomes.RAST.CDS.960

Genes: Cetobacterium_A_sp._NWS_MAG_00009__testmultiplegenomes.RAST.CDS.496, Cetobacterium_A_sp._NWS_MAG_00009__testmultiplegenomes.RAST.CDS.497, Cetobacterium_A_sp._NWS_MAG_00009__testmultiplegenomes.RAST.CDS.257, Cetobacterium_A_sp._NWS_MAG_00009__testmultiplegenomes.RAST.CDS.256, Cetobacterium_A_sp._NWS_MAG_00009__testmultiplegenomes.RAST.CDS.374, Cetobacterium_A_sp._NWS_MAG_00009__testmultiplegenomes.RAST.CDS.613, Cetobacterium_A_sp._NWS_MAG_00009__testmultiplegenomes.RAST.CDS.892, Cetobacterium_A_sp._NWS_MAG_00009__testmultiplegenomes.RAST.CDS.286, Cetobacterium_A_sp._NWS_MAG_00009__testmultiplegenomes.RAST.CDS.960